MAG1 (Sahak212/metabolic_models): folate transformations II
Organism: an organism or community that the file does not name
7 reactions and 3 genes.

1. 5-Methyltetrahydrofolate:L-homocysteine S-methyltransferase, EC 2.1.1.13
   Homocysteine + 5-Methyltetrahydrofolate -> L-Methionine + Tetrahydrofolate  (cytosol)
   Genes: gnl_Prokka_MAG1_2_398225_397356

2. Formate:tetrahydrofolate ligase (ADP-forming), EC 6.3.4.3
   ATP + Formate + Tetrahydrofolate -> ADP + Phosphate + 10-Formyltetrahydrofolate  (cytosol)

3. 5,10-Methenyltetrahydrofolate 5-hydrolase(decyclizing), EC 3.5.4.9
   H2O + 5-10-Methenyltetrahydrofolate <-> H+ + 10-Formyltetrahydrofolate  (cytosol)
   Genes: gnl_Prokka_MAG1_2_228154_228963

4. 5,10-Methylenetetrahydrofolate:glycine hydroxymethyltransferase, EC 2.1.2.1
   H2O + Glycine + 5-10-Methylenetetrahydrofolate <-> L-Serine + Tetrahydrofolate  (cytosol)
   Genes: gnl_Prokka_MAG1_2_226955_228043

5. 5,10-methylenetetrahydromethanopterin:glycine hydroxymethyltransferase, EC 2.1.2.1
   L-Serine + H4MPT -> H2O + Glycine + 5,10-Methylenetetrahydromethanopterin  (cytosol)
   Genes: gnl_Prokka_MAG1_2_226955_228043

6. 5,10-methylenetetrahydrofolate:NADP+ oxidoreductase, EC 1.5.1.5
   NADP + 5-10-Methylenetetrahydrofolate <-> NADPH + 5-10-Methenyltetrahydrofolate  (cytosol)
   Genes: gnl_Prokka_MAG1_2_228154_228963

7. 5-methyltetrahydropteroyltri-L-glutamate:L-selenohomocysteine Se-methyltransferase, EC 2.1.1.13
   5-Methyltetrahydropteroyltri-L-glutamate + Selenohomocysteine <-> Tetrahydropteroyltri-L-glutamate + Selenomethionine  (cytosol)
   Genes: gnl_Prokka_MAG1_2_398225_397356

Genes: gnl_Prokka_MAG1_2_226955_228043, gnl_Prokka_MAG1_2_398225_397356, gnl_Prokka_MAG1_2_228154_228963